One subsystem of 585502.3 (emmamglass/ProbioticsAndWomensHealth), a genome-scale metabolic model of Hallella bergensis DSM 17361: 3 reactions and 1 gene.
The model file names no subsystems; reactions are grouped by the subsystem or pathway that their identifiers have in BiGG, VMH, KEGG or MetaCyc, so a group may be only a fragment of its pathway.

reaction | equation | compartment | EC | gene rule | PMID
(-)-Limonene,NADPH:oxygen oxidoreductase (6-hydroxylating) | Limonene + NADPH + O2 + H+ -> (-)-trans-Carveol + H2O + NADP | cytosol | 1.14.13.48 | ag:AAC25032 | -
Carveol Dehydrogenase | NADP + (-)-trans-Carveol <-> Carvol + NADPH + H+ | cytosol | 1.1.1.243 | ag:AAC25032 | -
(-)-Limonene,NADPH:oxygen oxidoreductase (7-hydroxylating) | NADPH + O2 + H+ + Limonene -> Perillyl alcohol + H2O + NADP | cytosol | 1.14.13.49 | ag:AAC25032 | -

Subsystem: Monoterpenoid biosynthesis